One subsystem of . (ModelSEED/MicrobiomeNotebooks), a genome-scale metabolic model of Veillonella dispar ATCC 17748: 11 reactions and 11 genes.
The model file names no subsystems; reactions are grouped by the subsystem or pathway that their identifiers have in BiGG, VMH, KEGG or MetaCyc, so a group may be only a fragment of its pathway.

- ATP + D-Ribose → ADP + H+ + ribose-5-phosphate in the cytosol. ATP:D-ribose 5-phosphotransferase (EC 2.7.1.15), encoded by NBPJEL_00540 or NBPJEL_02400.
- ribose-5-phosphate ⇌ D-Ribulose5-phosphate in the cytosol. D-ribose-5-phosphate aldose-ketose-isomerase (EC 5.3.1.6), encoded by NBPJEL_03945.
- D-Ribulose5-phosphate ⇌ D-Xylulose5-phosphate in the cytosol. D-Ribulose-5-phosphate 3-epimerase (EC 5.1.3.1), encoded by NBPJEL_05380.
- Glyceraldehyde3-phosphate + Sedoheptulose7-phosphate ⇌ ribose-5-phosphate + D-Xylulose5-phosphate in the cytosol. Sedoheptulose-7-phosphate:D-glyceraldehyde-3-phosphate glycolaldehyde transferase (EC 2.2.1.1), encoded by NBPJEL_05650 or NBPJEL_05650 or NBPJEL_05655.
- ATP + ribose-5-phosphate ⇌ AMP + H+ + PRPP in the cytosol. ATP:D-ribose-5-phosphate diphosphotransferase (EC 2.7.6.1), encoded by NBPJEL_06575.
- Ribose 1-phosphate ⇌ ribose-5-phosphate in the cytosol. D-Ribose 1,5-phosphomutase (EC 5.4.2.2, 5.4.2.7), encoded by NBPJEL_05805.
- H2O + 6-phospho-D-glucono-1-5-lactone → H+ + 6-Phospho-D-gluconate in the cytosol. 6-Phospho-D-glucono-1,5-lactone lactonohydrolase (EC 3.1.1.31), encoded by NBPJEL_07690 or NBPJEL_07690.
- deoxyribose-1-phosphate ⇌ deoxyribose-5-phosphate in the cytosol. 2-Deoxy-D-ribose 1-phosphate 1,5-phosphomutase (EC 5.4.2.7), encoded by NBPJEL_05805.
- deoxyribose-5-phosphate ⇌ Acetaldehyde + Glyceraldehyde3-phosphate in the cytosol. 2-deoxy-D-ribose-5-phosphate acetaldehyde-lyase (D-glyceraldehyde-3-phosphate-forming) (EC 4.1.2.4), encoded by NBPJEL_01920.
- Glyceraldehyde3-phosphate + Sedoheptulose7-phosphate ⇌ D-fructose-6-phosphate + D-Erythrose4-phosphate in the cytosol. sedoheptulose-7-phosphate:D-glyceraldehyde-3-phosphate glyceronetransferase (EC 2.2.1.2), encoded by NBPJEL_07045.
- ADP + H+ + deoxyribose-5-phosphate ⇌ ATP + Thyminose in the cytosol. Deoxyribokinase (EC 2.7.1.15), encoded by NBPJEL_00540 or NBPJEL_02400.

Genes: NBPJEL_03945, NBPJEL_00540, NBPJEL_02400, NBPJEL_05380, NBPJEL_07690, NBPJEL_07045, NBPJEL_05805, NBPJEL_01920, NBPJEL_06575, NBPJEL_05650, NBPJEL_05655

Subsystem: Pentose phosphate pathway